One subsystem of model (SysBioChalmers/EnzymeConstrained_humanModels), a genome-scale metabolic model of Homo sapiens: 38 reactions and 29 genes.

reaction | equation | compartment | EC | gene rule | PMID
HMR_6426 | alpha-tocotrienol + H+ + NADPH + O2 => 13-hydroxy-alpha-tocotrienol + H2O + NADP+ | cytosol | 1.14.13.30 | CYP4F11 | 11997390, 10191290, 12368403
HMR_6428 | 13-hydroxy-alpha-tocotrienol + NADPH + O2 => 13-carboxy-alpha-tocotrienol + H+ + H2O + NADP+ | cytosol | 1.14.13.30 | CYP4F11 | 10191290, 11997390, 12368403
HMR_6427 | alpha-tocotrienol + H+ + NADPH + O2 => 13-hydroxy-alpha-tocotrienol + H2O + NADP+ | endoplasmic reticulum | 1.14.13.30 | CYP4F11 | 11997390, 10191290, 12368403
HMR_6429 | 13-hydroxy-alpha-tocotrienol + NADPH + O2 => 13-carboxy-alpha-tocotrienol + H+ + H2O + NADP+ | endoplasmic reticulum | 1.14.13.30 | CYP4F11 | 10191290, 11997390, 12368403
HMR_6432 | 13-carboxy-alpha-tocotrienol + ATP + CoA + 3 H+ + H2O + NAD+ + O2 => 11-carboxy-alpha-tocotrienol + AMP + H2O2 + NADH + PPi + propanoyl-CoA | mitochondria | 1.1.1.35, 1.3.3.6, 2.3.1.154, 2.3.1.16, 3.1.2.2, 4.2.1.17, 5.1.99.4, 6.2.1.- | ACAA1 or HSD17B10 or HADHA or ACOX3 or ACOT7 or ACOT8 or ACOT2 or ECHS1 or SLC27A1 or HSD17B4 or HADHB or HADH or AASDH or ACOX1 or ACSF2 or SLC27A4 or ACAA2 or ACSF3 or ACOT1 or AMACR | -
HMR_6433 | 11-carboxy-alpha-tocotrienol + ATP + CoA + H+ + H2O + NAD+ + O2 => 9-carboxy-alpha-tocotrienol + acetyl-CoA + AMP + H2O2 + NADH + PPi | mitochondria | 1.1.1.35, 1.3.1.34, 1.3.3.6, 2.3.1.16, 3.1.2.2, 3.1.2.27, 4.2.1.17, 5.1.99.4, 5.3.3.8, 6.2.1.- | ACAA1 or HSD17B10 or HADHA or ACOX3 or ACOT7 or ACOT8 or DECR1 or ACOT2 or ECHS1 or SLC27A1 or HSD17B4 or HADHB or HADH or AASDH or ACOX1 or ACSF2 or SLC27A4 or ACAA2 or ECI1 or ACSF3 or ACOT1 or ECI2 or AMACR or DECR2 | -
HMR_6434 | 9-carboxy-alpha-tocotrienol + ATP + CoA + 3 H+ + H2O + NAD+ + O2 => 7-carboxy-alpha-tocotrienol + AMP + H2O2 + NADH + PPi + propanoyl-CoA | mitochondria | - | - | -
HMR_6435 | 7-carboxy-alpha-tocotrienol + ATP + CoA + 3 H+ + H2O + NAD+ + O2 => 5-carboxy-alpha-chromanol + acetyl-CoA + AMP + H2O2 + NADH + PPi | mitochondria | 1.1.1.35, 1.3.1.34, 1.3.3.6, 2.3.1.16, 3.1.2.2, 3.1.2.27, 4.2.1.17, 5.1.99.4, 5.3.3.8, 6.2.1.- | ACAA1 or HSD17B10 or HADHA or ACOX3 or ACOT7 or ACOT8 or DECR1 or ACOT2 or ECHS1 or SLC27A1 or HSD17B4 or HADHB or HADH or AASDH or ACOX1 or ACSF2 or SLC27A4 or ACAA2 or ECI1 or ACSF3 or ACOT1 or ECI2 or AMACR or DECR2 | -
HMR_6436 | 5-carboxy-alpha-chromanol + ATP + CoA + H+ + H2O + NAD+ + O2 => 3-carboxy-alpha-chromanol + AMP + H2O2 + NADH + PPi + propanoyl-CoA | mitochondria | 1.1.1.35, 1.3.3.6, 2.3.1.154, 2.3.1.16, 3.1.2.2, 4.2.1.17, 5.1.99.4, 6.2.1.- | ACAA1 or HSD17B10 or HADHA or ACOX3 or ACOT7 or ACOT8 or ACOT2 or ECHS1 or SLC27A1 or HSD17B4 or HADHB or HADH or AASDH or ACOX1 or ACSF2 or SLC27A4 or ACAA2 or ACSF3 or ACOT1 or AMACR | -
HMR_6441 | gamma-tocotrienol + H+ + NADPH + O2 => 13-hydroxy-gamma-tocotrienol + H2O + NADP+ | cytosol | 1.14.13.30 | CYP4F11 | 11997390, 10191290, 12368403
HMR_6443 | 13-hydroxy-gamma-tocotrienol + NADPH + O2 => 13-carboxy-gamma-tocotrienol + H+ + H2O + NADP+ | cytosol | 1.14.13.30 | CYP4F11 | 11997390, 10191290, 12368403
HMR_6442 | gamma-tocotrienol + H+ + NADPH + O2 => 13-hydroxy-gamma-tocotrienol + H2O + NADP+ | endoplasmic reticulum | 1.14.13.30 | CYP4F11 | 11997390, 10191290, 12368403
HMR_6444 | 13-hydroxy-gamma-tocotrienol + NADPH + O2 => 13-carboxy-gamma-tocotrienol + H+ + H2O + NADP+ | endoplasmic reticulum | 1.14.13.30 | CYP4F11 | 11997390, 10191290, 12368403
HMR_6447 | 13-carboxy-gamma-tocotrienol + ATP + CoA + 3 H+ + H2O + NAD+ + O2 => 11-carboxy-gamma-tocotrienol + AMP + H2O2 + NADH + PPi + propanoyl-CoA | mitochondria | - | - | -
HMR_6448 | 11-carboxy-gamma-tocotrienol + ATP + CoA + H+ + H2O + NAD+ + O2 => 9-carboxy-gamma-tocotrienol + acetyl-CoA + AMP + H2O2 + NADH + PPi | mitochondria | 1.1.1.35, 1.3.1.34, 1.3.3.6, 2.3.1.16, 3.1.2.2, 3.1.2.27, 4.2.1.17, 5.1.99.4, 5.3.3.8, 6.2.1.- | ACAA1 or HSD17B10 or HADHA or ACOX3 or ACOT7 or ACOT8 or DECR1 or ACOT2 or ECHS1 or SLC27A1 or HSD17B4 or HADHB or HADH or AASDH or ACOX1 or ACSF2 or SLC27A4 or ACAA2 or ECI1 or ACSF3 or ACOT1 or ECI2 or AMACR or DECR2 | -
HMR_6450 | 9-carboxy-gamma-tocotrienol + ATP + CoA + 3 H+ + H2O + NAD+ + O2 => 7-carboxy-gamma-tocotrienol + AMP + H2O2 + NADH + PPi + propanoyl-CoA | mitochondria | 1.1.1.35, 1.3.3.6, 2.3.1.154, 2.3.1.16, 3.1.2.2, 4.2.1.17, 5.1.99.4, 6.2.1.- | ACAA1 or HSD17B10 or HADHA or ACOX3 or ACOT7 or ACOT8 or ACOT2 or ECHS1 or SLC27A1 or HSD17B4 or HADHB or HADH or AASDH or ACOX1 or ACSF2 or SLC27A4 or ACAA2 or ACSF3 or ACOT1 or AMACR | -
HMR_6451 | 7-carboxy-gamma-tocotrienol + ATP + CoA + 3 H+ + H2O + NAD+ + O2 => 5-carboxy-gamma-chromanol + acetyl-CoA + AMP + H2O2 + NADH + PPi | mitochondria | 1.1.1.35, 1.3.1.34, 1.3.3.6, 2.3.1.16, 3.1.2.2, 3.1.2.27, 4.2.1.17, 5.1.99.4, 5.3.3.8, 6.2.1.- | ACAA1 or HSD17B10 or HADHA or ACOX3 or ACOT7 or ACOT8 or DECR1 or ACOT2 or ECHS1 or SLC27A1 or HSD17B4 or HADHB or HADH or AASDH or ACOX1 or ACSF2 or SLC27A4 or ACAA2 or ECI1 or ACSF3 or ACOT1 or ECI2 or AMACR or DECR2 | -
HMR_6453 | 5-carboxy-gamma-chromanol + ATP + CoA + H+ + H2O + NAD+ + O2 => AMP + gamma-carboxyethyl-hydroxychroman + H2O2 + NADH + PPi + propanoyl-CoA | mitochondria | 1.1.1.35, 1.3.3.6, 2.3.1.154, 2.3.1.16, 3.1.2.2, 4.2.1.17, 5.1.99.4, 6.2.1.- | ACAA1 or HSD17B10 or HADHA or ACOX3 or ACOT7 or ACOT8 or ACOT2 or ECHS1 or SLC27A1 or HSD17B4 or HADHB or HADH or AASDH or ACOX1 or ACSF2 or SLC27A4 or ACAA2 or ACSF3 or ACOT1 or AMACR | -
HMR_6464 | gamma-tocopherol + H+ + NADPH + O2 => 13-hydroxy-gamma-tocopherol + H2O + NADP+ | cytosol | 1.14.13.30 | CYP4F11 | 11997390
HMR_6466 | 13-hydroxy-gamma-tocopherol + NADPH + O2 => 13-carboxy-gamma-tocopherol + H+ + H2O + NADP+ | cytosol | 1.14.13.30 | CYP4F11 | 11997390
HMR_6465 | gamma-tocopherol + H+ + NADPH + O2 => 13-hydroxy-gamma-tocopherol + H2O + NADP+ | endoplasmic reticulum | 1.14.13.30 | CYP4F11 | 11997390
HMR_6467 | 13-hydroxy-gamma-tocopherol + NADPH + O2 => 13-carboxy-gamma-tocopherol + H+ + H2O + NADP+ | endoplasmic reticulum | 1.14.13.30 | CYP4F11 | 11997390
HMR_6470 | 13-carboxy-gamma-tocopherol + ATP + CoA + H+ + H2O + NAD+ + O2 => 11-carboxy-gamma-chromanol + AMP + H2O2 + NADH + PPi + propanoyl-CoA | mitochondria | - | - | -
HMR_6471 | 11-carboxy-gamma-chromanol + ATP + CoA + H+ + H2O + NAD+ + O2 => 9-carboxy-gamma-chromanol + acetyl-CoA + AMP + H2O2 + NADH + PPi | mitochondria | 1.1.1.35, 1.3.3.6, 2.3.1.154, 2.3.1.16, 3.1.2.2, 4.2.1.17, 5.1.99.4, 6.2.1.- | ACAA1 or HSD17B10 or HADHA or ACOX3 or ACOT7 or ACOT8 or ACOT2 or ECHS1 or SLC27A1 or HSD17B4 or HADHB or HADH or AASDH or ACOX1 or ACSF2 or SLC27A4 or ACAA2 or ACSF3 or ACOT1 or AMACR | -
HMR_6472 | 9-carboxy-gamma-chromanol + ATP + CoA + H+ + H2O + NAD+ + O2 => 7-carboxy-gamma-chromanol + AMP + H2O2 + NADH + PPi + propanoyl-CoA | mitochondria | 1.1.1.35, 1.3.3.6, 2.3.1.154, 2.3.1.16, 3.1.2.2, 4.2.1.17, 5.1.99.4, 6.2.1.- | ACAA1 or HSD17B10 or HADHA or ACOX3 or ACOT7 or ACOT8 or ACOT2 or ECHS1 or SLC27A1 or HSD17B4 or HADHB or HADH or AASDH or ACOX1 or ACSF2 or SLC27A4 or ACAA2 or ACSF3 or ACOT1 or AMACR | -
HMR_6473 | 7-carboxy-gamma-chromanol + ATP + CoA + H+ + H2O + NAD+ + O2 => 5-carboxy-gamma-chromanol + acetyl-CoA + AMP + H2O2 + NADH + PPi | mitochondria | 1.1.1.35, 1.3.3.6, 2.3.1.154, 2.3.1.16, 3.1.2.2, 4.2.1.17, 5.1.99.4, 6.2.1.- | ACAA1 or HSD17B10 or HADHA or ACOX3 or ACOT7 or ACOT8 or ACOT2 or ECHS1 or SLC27A1 or HSD17B4 or HADHB or HADH or AASDH or ACOX1 or ACSF2 or SLC27A4 or ACAA2 or ACSF3 or ACOT1 or AMACR | -
HMR_6476 | alpha-tocopherol + H+ + NADPH + O2 => 13-hydroxy-alpha-tocopherol + H2O + NADP+ | cytosol | 1.14.13.30 | CYP4F11 | 11997390
HMR_6478 | 13-hydroxy-alpha-tocopherol + NADPH + O2 => 13-carboxy-alpha-tocopherol + H+ + H2O + NADP+ | cytosol | 1.14.13.30 | CYP4F11 | 11997390
HMR_6477 | alpha-tocopherol + H+ + NADPH + O2 => 13-hydroxy-alpha-tocopherol + H2O + NADP+ | endoplasmic reticulum | 1.14.13.30 | CYP4F11 | 11997390
HMR_6479 | 13-hydroxy-alpha-tocopherol + NADPH + O2 => 13-carboxy-alpha-tocopherol + H+ + H2O + NADP+ | endoplasmic reticulum | 1.14.13.30 | CYP4F11 | 11997390
HMR_6482 | 13-carboxy-alpha-tocopherol + ATP + CoA + H+ + H2O + NAD+ + O2 => 11-carboxy-alpha-chromanol + AMP + H2O2 + NADH + PPi + propanoyl-CoA | mitochondria | - | - | -
HMR_6484 | 11-carboxy-alpha-chromanol + ATP + CoA + H+ + H2O + NAD+ + O2 => 9-carboxy-alpha-chromanol + acetyl-CoA + AMP + H2O2 + NADH + PPi | mitochondria | 1.1.1.35, 1.3.3.6, 2.3.1.154, 2.3.1.16, 3.1.2.2, 4.2.1.17, 5.1.99.4, 6.2.1.- | ACAA1 or HSD17B10 or HADHA or ACOX3 or ACOT7 or ACOT8 or ACOT2 or ECHS1 or SLC27A1 or HSD17B4 or HADHB or HADH or AASDH or ACOX1 or ACSF2 or SLC27A4 or ACAA2 or ACSF3 or ACOT1 or AMACR | -
HMR_6486 | 9-carboxy-alpha-chromanol + ATP + CoA + H+ + H2O + NAD+ + O2 => 7-carboxy-alpha-chromanol + AMP + H2O2 + NADH + PPi + propanoyl-CoA | mitochondria | 1.1.1.35, 1.3.3.6, 2.3.1.154, 2.3.1.16, 3.1.2.2, 4.2.1.17, 5.1.99.4, 6.2.1.- | ACAA1 or HSD17B10 or HADHA or ACOX3 or ACOT7 or ACOT8 or ACOT2 or ECHS1 or SLC27A1 or HSD17B4 or HADHB or HADH or AASDH or ACOX1 or ACSF2 or SLC27A4 or ACAA2 or ACSF3 or ACOT1 or AMACR | -
HMR_6488 | 7-carboxy-alpha-chromanol + ATP + CoA + H+ + H2O + NAD+ + O2 => 5-carboxy-alpha-chromanol + acetyl-CoA + AMP + H2O2 + NADH + PPi | mitochondria | - | - | -
HMR_6490 | gamma-carboxyethyl-hydroxychroman + UDP-glucuronate => gamma-CEHC-glucuronide + UDP | cytosol | 2.4.1.17 | UGT1A6 or UGT1A1 or UGT1A4 | 10191290
HMR_6492 | gamma-CEHC-glucuronide + H2O <=> gamma-carboxyethyl-hydroxychroman + glucuronate + H+ | cytosol | 3.2.1.31 | GUSB | 10191290
HMR_6495 | 3-carboxy-alpha-chromanol + UDP-glucuronate => alpha-CEHC-glucuronide + UDP | cytosol | 2.4.1.17 | UGT1A6 or UGT1A1 or UGT1A4 | 10191290
HMR_6496 | alpha-CEHC-glucuronide + H2O => 3-carboxy-alpha-chromanol + glucuronate + H+ | cytosol | 3.2.1.31 | GUSB | 10191290, 11818531, 11087858, 10690708

Subsystem: Vitamin E metabolism